KBase model GCF_000463355.1: Reactions with no subsystem (part 2 of 2)
Organism: Streptococcus intermedius B196
220 reactions and 162 genes.

reaction | equation | compartment | EC | gene rule | PMID
rxn05373_c0: 10-methyl-3-hydroxy-dodecanoyl-ACP hydro-lyase | 10-methyl-3-hydroxy-dodecanoyl-ACP => H2O + 10-methyl-trans-dodec-2-enoyl-ACP | cytosol | 4.2.1.0 | - | -
rxn05436_c0: 10-methyl-trans-dodec-2-enoyl-ACP:NAD+ oxidoreductase (A-specific) | NADH + H+ + 10-methyl-trans-dodec-2-enoyl-ACP => NAD + 10-methyl-dodecanoyl-ACP | cytosol | 1.3.1.0 | - | -
rxn05375_c0: 10-methyl-dodecanoyl-ACP:malonyl-[acyl-carrier-protein] C-acyltransferase (decarboxylating) | Malonyl-acyl-carrierprotein- + 10-methyl-dodecanoyl-ACP => CO2 + ACP + 12-methyl-3-oxo-tetra-decanoyl-ACP | cytosol | 2.3.1.0 | SIR_RS17040 and SIR_RS17065 | -
rxn05376_c0: 12-methyl-3-oxo-tetra-decanoyl-ACP:NADP+ oxidoreductase | NADPH + H+ + 12-methyl-3-oxo-tetra-decanoyl-ACP <=> NADP + 12-methyl-3-hydroxy-tetra-decanoyl-ACP | cytosol | 1.1.1.0 | SIR_RS17045 | -
rxn05377_c0: 12-methyl-3-hydroxy-tetra-decanoyl-ACP hydro-lyase | 12-methyl-3-hydroxy-tetra-decanoyl-ACP => H2O + 12-methyl-trans-tetra-dec-2-enoyl-ACP | cytosol | 4.2.1.0 | - | -
rxn05437_c0: 12-methyl-trans-tetra-dec-2-enoyl-ACP:NAD+ oxidoreductase (A-specific) | NADH + H+ + 12-methyl-trans-tetra-dec-2-enoyl-ACP => NAD + 12-methyl-tetra-decanoyl-ACP | cytosol | 1.3.1.0 | - | -
rxn05379_c0: 12-methyl-tetra-decanoyl-ACP:malonyl-[acyl-carrier-protein] C-acyltransferase (decarboxylating) | Malonyl-acyl-carrierprotein- + 12-methyl-tetra-decanoyl-ACP => CO2 + ACP + 14-methyl-3-oxo-hexa-decanoyl-ACP | cytosol | 2.3.1.0 | SIR_RS17040 and SIR_RS17065 | -
rxn05380_c0: 14-methyl-3-oxo-hexa-decanoyl-ACP:NADP+ oxidoreductase | NADPH + H+ + 14-methyl-3-oxo-hexa-decanoyl-ACP <=> NADP + 14-methyl-3-hydroxy-hexa-decanoyl-ACP | cytosol | 1.1.1.0 | SIR_RS17045 | -
rxn05381_c0: 14-methyl-3-hydroxy-hexa-decanoyl-ACP hydro-lyase | 14-methyl-3-hydroxy-hexa-decanoyl-ACP => H2O + 14-methyl-trans-hexa-dec-2-enoyl-ACP | cytosol | 4.2.1.0 | - | -
rxn05438_c0: 14-methyl-trans-hexa-dec-2-enoyl-ACP:NAD+ oxidoreductase (A-specific) | NADH + H+ + 14-methyl-trans-hexa-dec-2-enoyl-ACP => NAD + 14-methyl-hexa-decanoyl-ACP | cytosol | 1.3.1.0 | - | -
rxn13783_c0: DNA replication | => DNA replication | cytosol | - | SIR_RS11665 and SIR_RS12485 and SIR_RS13850 and SIR_RS16350 and SIR_RS15335 and SIR_RS09755 and SIR_RS09750 and SIR_RS13640 and SIR_RS11290 and SIR_RS12455 and SIR_RS13090 and SIR_RS15930 and SIR_RS11895 and SIR_RS14450 and SIR_RS13520 and SIR_RS13870 and SIR_RS15640 and SIR_RS13915 and SIR_RS11550 and SIR_RS13925 and SIR_RS11670 | -
rxn12008_c0: rxn12008 | Isopentenyldiphosphate + all-trans-Heptaprenyl diphosphate => PPi + H+ + Farnesylfarnesylgeraniol | cytosol | 2.5.1.- | SIR_RS11845 | -
rxn12637_c0: aminopeptidase | H2O + gly-asp-L <=> Glycine + L-Aspartate | cytosol | 3.4.13.18 | SIR_RS13470 or SIR_RS11325 | -
rxn12846_c0: Gly-Phe aminopeptidase | H2O + Gly-Phe <=> Glycine + L-Phenylalanine | cytosol | 3.4.11.2 | SIR_RS13470 or SIR_RS11325 | -
rxn12641_c0: aminopeptidase | H2O + L-alanylglycine <=> Glycine + L-Alanine | cytosol | 3.4.13.18 | SIR_RS13470 or SIR_RS11325 | -
rxn12847_c0: Gly-Try aminopeptidase | H2O + Gly-Tyr <=> Glycine + L-Tyrosine | cytosol | 3.4.11.2 | SIR_RS13470 or SIR_RS11325 | -
rxn12646_c0: aminopeptidase | H2O + Gly-Gln <=> Glycine + L-Glutamine | cytosol | 3.4.13.18 | SIR_RS13470 or SIR_RS11325 | -
rxn12844_c0: Gly-Cys aminopeptidase | H2O + Gly-Cys <=> Glycine + L-Cysteine | cytosol | 3.4.11.2 | SIR_RS13470 or SIR_RS11325 | -
rxn12634_c0: methionyl aminopeptidase | H2O + gly-glu-L <=> L-Glutamate + Glycine | cytosol | - | SIR_RS13470 or SIR_RS11325 | -
rxn01210_c0: 10-Formyltetrahydrofolate:L-glutamate ligase (ADP-forming) | ATP + L-Glutamate + 10-Formyltetrahydrofolate => ADP + Phosphate + H+ + 10-Formyl-THF-L-glutamate | cytosol | 6.3.2.12, 6.3.2.17 | SIR_RS18100 and SIR_RS18915 | -
rxn12640_c0: methionyl aminopeptidase | H2O + ala-L-glu-L <=> L-Glutamate + L-Alanine | cytosol | - | SIR_RS13470 or SIR_RS11325 | -
rxn02339_c0: 4-Hydroxy-L-glutamate:2-oxoglutarate aminotransferase | 2-Oxoglutarate + 4-Hydroxy-L-glutamate <=> L-Glutamate + 4-Hydroxy-2-oxoglutarate | cytosol | 2.6.1.23 | SIR_RS15995 and SIR_RS14020 | -
rxn12644_c0: methionyl aminopeptidase | H2O + ala-L-Thr-L <=> L-Alanine + L-Threonine | cytosol | - | SIR_RS13470 or SIR_RS11325 | -
rxn12639_c0: aminopeptidase | H2O + Ala-Gln <=> L-Alanine + L-Glutamine | cytosol | 3.4.13.18 | SIR_RS13470 or SIR_RS11325 | -
rxn12633_c0: aminopeptidase | H2O + ala-L-asp-L <=> L-Alanine + L-Aspartate | cytosol | 3.4.13.18 | SIR_RS13470 or SIR_RS11325 | -
rxn12642_c0: aminopeptidase | H2O + Ala-His <=> L-Alanine + L-Histidine | cytosol | 3.4.13.18 | SIR_RS13470 or SIR_RS11325 | -
rxn12636_c0: methionyl aminopeptidase | H2O + H+ + met-L-ala-L <=> L-Alanine + L-Methionine | cytosol | - | SIR_RS13470 or SIR_RS11325 | -
rxn12635_c0: aminopeptidase | H2O + Gly-Met <=> Glycine + L-Methionine | cytosol | 3.4.13.18 | SIR_RS13470 or SIR_RS11325 | -
rxn12845_c0: Gly-Leu aminopeptidase | H2O + Gly-Leu <=> Glycine + L-Leucine | cytosol | 3.4.11.2 | SIR_RS13470 or SIR_RS11325 | -
rxn12645_c0: methionyl aminopeptidase | H2O + gly-asn-L <=> Glycine + L-Asparagine | cytosol | - | SIR_RS13470 or SIR_RS11325 | -
rxn11258_c0: para-aminobenzoate synthetase component II | L-Glutamine + Chorismate => Pyruvate + L-Glutamate + H+ + ABEE | cytosol | - | - | -
rxn05938_c0: pyruvate ferredoxin oxidoreductase | CO2 + Acetyl-CoA + H+ + Reducedferredoxin <=> CoA + Pyruvate + Oxidizedferredoxin | cytosol | 1.2.7.1 | SIR_RS14630 | -
rxn02185_c0: 2-Acetolactate pyruvate-lyase (carboxylating) | TPP + ALCTT <=> Pyruvate + 2-Hydroxyethyl-ThPP | cytosol | 2.2.1.6 | SIR_RS12085 | -
rxn03194_c0: (S)-2-Aceto-2-hydroxybutanoate pyruvate-lyase (carboxylating) | 2-Oxobutyrate + 2-Hydroxyethyl-ThPP => TPP + 2-Aceto-2-hydroxybutanoate | cytosol | 2.2.1.6 | - | -
rxn10317_c0: myristoyl-lipoteichoic acid synthesis (n=24), unlinked, D-alanine substituted | 24 ATP + 24 D-Alanine + Myristoyllipoteichoic acid (n=24), linked, unsubstituted => 24 PPi + 24 AMP + 50 H+ + Myristoyllipoteichoic acid (n=24), linked, D-alanine substituted | cytosol | - | SIR_RS19200 | -
rxn05413_c0: 4-methyl-pentanoyl-ACP:malonyl-[acyl-carrier-protein] C-acyltransferase (decarboxylating) | Malonyl-acyl-carrierprotein- + 4-methyl-pentanoyl-ACP => CO2 + ACP + 6-methyl-3-oxo-heptanoyl-ACP | cytosol | 2.3.1.0 | SIR_RS17040 and SIR_RS17065 | -
rxn05414_c0: 6-methyl-3-oxo-heptanoyl-ACP:NADP+ oxidoreductase | NADPH + H+ + 6-methyl-3-oxo-heptanoyl-ACP <=> NADP + 6-methyl-3-hydroxy-heptanoyl-ACP | cytosol | 1.1.1.0 | SIR_RS17045 | -
rxn02113_c0: 2-Acetolactate carboxy-lyase | H+ + ALCTT => CO2 + ACTN | cytosol | 4.1.1.5 | SIR_RS12090 | -
rxn10060_c0: NAD kinase (dTTP) | NAD + TTP <=> NADP + H+ + dTDP | cytosol | 2.7.1.23 | SIR_RS12640 | -
rxn10307_c0: palmitoyl-lipoteichoic acid synthesis (n=24), linked, N-acetylglucosamine substituted | 24 UDP-N-acetylglucosamine + Palmitoyllipoteichoic acid (n=24), linked, unsubstituted <=> 24 UDP + Palmitoyllipoteichoic acid (n=24), linked, N-acetyl-D-glucosamine | cytosol | 2.7.8.- | SIR_RS16680 | -
rxn12638_c0: methionyl aminopeptidase | H2O + gly-pro-L => Glycine + L-Proline | cytosol | - | SIR_RS13470 or SIR_RS11325 | -
rxn05417_c0: 6-methyl-heptanoyl-ACP:malonyl-[acyl-carrier-protein] C-acyltransferase (decarboxylating) | Malonyl-acyl-carrierprotein- + 6-methyl-heptanoyl-ACP => CO2 + ACP + 8-methyl-3-oxo-nonanoyl-ACP | cytosol | 2.3.1.0 | SIR_RS17040 and SIR_RS17065 | -
rxn05418_c0: 8-methyl-3-oxo-nonanoyl-ACP:NADP+ oxidoreductase | NADPH + H+ + 8-methyl-3-oxo-nonanoyl-ACP <=> NADP + 8-methyl-3-hydroxy-nonanoyl-ACP | cytosol | 1.1.1.0 | SIR_RS17045 | -
rxn10314_c0: anteisopentadecanoyl-lipoteichoic acid synthesis (n=24), linked, N-acetylglucosamine substituted | 24 UDP-N-acetylglucosamine + Anteisopentadecanoyllipoteichoic acid (n=24), linked, unsubstituted <=> 24 UDP + Anteisopentadecanoyllipoteichoic acid (n=24), linked, N-acetyl-D-glucosamine | cytosol | 2.7.8.- | SIR_RS16680 | -
rxn05229_c0: NCAIR synthetase and NCAIR mutase | ATP + H2CO3 + AIR => ADP + Phosphate + H+ + 5'-Phosphoribosyl-4-carboxy-5-aminoimidazole | cytosol | - | SIR_RS10045 and SIR_RS10065 and SIR_RS10040 | -
rxn10322_c0: isopentadecanoyl-lipoteichoic acid synthesis (n=24), unlinked, D-alanine substituted | 24 ATP + 24 D-Alanine + Isopentadecanoyllipoteichoic acid (n=24), linked, unsubstituted => 24 PPi + 24 AMP + 48 H+ + Isopentadecanoyllipoteichoic acid (n=24), linked, D-alanine substituted | cytosol | - | SIR_RS19200 | -
rxn06673_c0: Acetyl-CoA:carbon-dioxide ligase (ADP-forming) | Acetyl-CoA + Carboxybiotin-carboxyl-carrier protein => Malonyl-CoA + Holo-[carboxylase] | cytosol | 6.4.1.2 | SIR_RS17015 and SIR_RS17020 | -
rxn09562_c0: guanylate kinase (GMP:dATP) | H+ + dATP + GMP <=> GDP + dADP | cytosol | - | SIR_RS16360 | -
rxn13784_c0: RNA transcription | => RNA transcription | cytosol | - | SIR_RS13060 and SIR_RS16905 and SIR_RS10535 and SIR_RS18275 and SIR_RS13845 and SIR_RS12360 and SIR_RS14475 and SIR_RS14470 and SIR_RS18280 and SIR_RS18605 and SIR_RS14455 | -
rxn10321_c0: isotetradecanoyl-lipoteichoic acid synthesis (n=24), unlinked, D-alanine substituted | 24 ATP + 24 D-Alanine + Isotetradecanoyllipoteichoic acid (n=24), linked, unsubstituted => 24 PPi + 24 AMP + 48 H+ + Isotetradecanoyllipoteichoic acid (n=24), linked, D-alanine substituted | cytosol | - | SIR_RS19200 | -
rxn12643_c0: aminopeptidase | H2O + Ala-Leu => L-Alanine + L-Leucine | cytosol | 3.4.13.18 | SIR_RS13470 or SIR_RS11325 | -
rxn13782_c0: Protein biosynthesis | => Protein biosynthesis | cytosol | - | SIR_RS18670 and SIR_RS16850 and SIR_RS18735 and SIR_RS09800 and SIR_RS18615 and SIR_RS18640 and SIR_RS18690 and SIR_RS18610 and SIR_RS11295 and SIR_RS17795 and SIR_RS10800 and SIR_RS18600 and SIR_RS19080 and SIR_RS18660 and SIR_RS17225 and SIR_RS18725 and SIR_RS18700 and SIR_RS15855 and SIR_RS16845 and SIR_RS10805 and SIR_RS17765 and SIR_RS17220 and SIR_RS19100 and SIR_RS14140 and SIR_RS19095 and SIR_RS12370 and SIR_RS14380 and SIR_RS17215 and SIR_RS18665 and SIR_RS14100 and SIR_RS10560 and SIR_RS18320 and SIR_RS18680 and SIR_RS19300 and SIR_RS15110 and SIR_RS15305 and SIR_RS18675 and SIR_RS18710 and SIR_RS19090 and SIR_RS18290 and SIR_RS14390 and SIR_RS18645 and SIR_RS19015 and SIR_RS18655 and SIR_RS18705 and SIR_RS17825 and SIR_RS12380 and SIR_RS12055 and SIR_RS17210 and SIR_RS13615 and SIR_RS15660 and SIR_RS18715 and SIR_RS18695 and SIR_RS13040 and SIR_RS13535 and SIR_RS17005 and SIR_RS16345 and SIR_RS19320 and SIR_RS17760 and SIR_RS12935 and SIR_RS10385 and SIR_RS16070 and SIR_RS18635 and SIR_RS19415 and SIR_RS12940 and SIR_RS14010 and SIR_RS18720 and SIR_RS17920 and SIR_RS18650 and SIR_RS15425 and SIR_RS18685 and SIR_RS18730 and SIR_RS11285 and SIR_RS16750 and SIR_RS16240 and SIR_RS13035 | -
rxn05429_c0: 12-methyl-tridecanoyl-ACP:malonyl-[acyl-carrier-protein] C-acyltransferase (decarboxylating) | Malonyl-acyl-carrierprotein- + 12-methyl-tridecanoyl-ACP => CO2 + ACP + 14-methyl-3-oxo-pentadecanoyl-ACP | cytosol | 2.3.1.0 | SIR_RS17040 and SIR_RS17065 | -
rxn05430_c0: 14-methyl-3-oxo-pentadecanoyl-ACP:NADP+ oxidoreductase | NADPH + H+ + 14-methyl-3-oxo-pentadecanoyl-ACP <=> NADP + 14-methyl-3-hydroxy-pentadecanoyl-ACP | cytosol | 1.1.1.0 | SIR_RS17045 | -
rxn10316_c0: palmitoyl-lipoteichoic acid synthesis (n=24), unlinked, D-alanine substituted | 24 ATP + 24 D-Alanine + Palmitoyllipoteichoic acid (n=24), linked, unsubstituted => 24 PPi + 24 AMP + 48 H+ + Palmitoyllipoteichoic acid (n=24), linked, D-alanine substituted | cytosol | - | SIR_RS19200 | -
rxn10324_c0: isohexadecanoyl-lipoteichoic acid synthesis (n=24), unlinked, D-alanine substituted | 24 ATP + 24 D-Alanine + Isohexadecanoyllipoteichoic acid (n=24), linked, unsubstituted => 24 PPi + 24 AMP + 48 H+ + Isohexadecanoyllipoteichoic acid (n=24), linked, D-alanine substituted | cytosol | - | SIR_RS19200 | -
rxn00066_c0: NADH:hydrogen-peroxide oxidoreductase | NADH + H2O2 + H+ => 2 H2O + NAD | cytosol | 1.11.1.1 | SIR_RS13775 | -
rxn00547_c0: ATP:D-fructose 6-phosphotransferase | ATP + D-Fructose <=> ADP + H+ + D-fructose-6-phosphate | cytosol | 2.7.1.1, 2.7.1.4 | SIR_RS17380 | -
rxn00559_c0: D-mannose-6-phosphate aldose-ketose-isomerase | D-mannose-6-phosphate <=> D-fructose-6-phosphate | cytosol | 5.3.1.8 | SIR_RS17330 | -
rxn00558_c0: D-glucose-6-phosphate aldose-ketose-isomerase | D-glucose-6-phosphate <=> D-fructose-6-phosphate | cytosol | 5.3.1.9 | SIR_RS10525 | -
rxn05460_c0: 3-Oxooctodecanoyl-ACP:malonyl-[acyl-carrier-protein] C-acyltransferase (decarboxylating) | hexadecanoyl-acp + Malonyl-acyl-carrierprotein- => CO2 + ACP + 3-Oxooctodecanoyl-ACP | cytosol | 2.3.1.0 | SIR_RS17040 and SIR_RS17065 | -
rxn05461_c0: 3-Hydroxyoctodecanoyl-ACP:NADP+ oxidoreductase | NADPH + H+ + 3-Oxooctodecanoyl-ACP <=> NADP + 3-Hydroxyoctodecanoyl-ACP | cytosol | 1.1.1.0 | SIR_RS17045 | -
rxn10313_c0: isopentadecanoyl-lipoteichoic acid synthesis (n=24), linked, N-acetylglucosamine substituted | 24 UDP-N-acetylglucosamine + Isopentadecanoyllipoteichoic acid (n=24), linked, unsubstituted <=> 24 UDP + Isopentadecanoyllipoteichoic acid (n=24), linked, N-acetyl-D-glucosamine | cytosol | 2.7.8.- | SIR_RS16680 | -
rxn04132_c0: rxn04132 | H2O + 5-Hydroxyisourate => CO2 + H+ + (R)-Allantoin | cytosol | - | - | -
rxn10323_c0: anteisopentadecanoyl-lipoteichoic acid synthesis (n=24), unlinked, D-alanine substituted | 24 ATP + 24 D-Alanine + Anteisopentadecanoyllipoteichoic acid (n=24), linked, unsubstituted => 24 PPi + 24 AMP + 47 H+ + Anteisopentadecanoyllipoteichoic acid (n=24), linked, D-alanine substituted | cytosol | - | SIR_RS19200 | -
rxn09978_c0: beta-glucosidase (methyl-alpha-D-glucoside) | H2O + alpha-Methyl-D-glucoside <=> D-Glucose + Methanol | cytosol | 3.2.1.21 | SIR_RS17345 and SIR_RS11165 | -
rxn09979_c0: beta-glucosidase | H2O + beta-Methylglucoside <=> D-Glucose + Methanol | cytosol | 3.2.1.21 | SIR_RS11165 and SIR_RS17345 | -
rxn10202_c0: glycerol-3-phosphate: acyl-coa acyltransferase (16:0) | H+ + Glycerol-3-phosphate + Palmitoyl-CoA => CoA + 1-hexadecanoyl-sn-glycerol 3-phosphate | cytosol | 2.3.1.15 | SIR_RS13930 and SIR_RS09960 | -
rxn10211_c0: palmitoyl-1-acylglycerol-3-phosphate O-acyltransferase | Palmitoyl-CoA + 1-hexadecanoyl-sn-glycerol 3-phosphate => CoA + 1,2-dihexadecanoyl-sn-glycerol 3-phosphate | cytosol | 2.3.1.51 | SIR_RS15085 | -
rxn01241_c0: Dihydrolipoamide:NAD+ oxidoreductase | NAD + Dihydrolipoamide <=> NADH + H+ + Lipoamide | cytosol | 1.8.1.4 | SIR_RS13860 | -
rxn10315_c0: isohexadecanoyl-lipoteichoic acid synthesis (n=24), linked, N-acetylglucosamine substituted | 24 UDP-N-acetylglucosamine + Isohexadecanoyllipoteichoic acid (n=24), linked, unsubstituted <=> 24 UDP + Isohexadecanoyllipoteichoic acid (n=24), linked, N-acetyl-D-glucosamine | cytosol | 2.7.8.- | SIR_RS16680 | -
rxn00608_c0: 6-phospho-beta-D-glucosyl-(1->4)-D-glucose 6-phosphoglucohydrolase | H2O + cellobiose 6-phoshate => D-Glucose + D-glucose-6-phosphate | cytosol | 3.2.1.86 | SIR_RS11165 and SIR_RS15485 | -
rxn05740_c0: 1,4-alpha-glucan-branching enzyme | Phosphate + Glycogen <=> Glucose-1-phosphate + glycogen(n-1) | cytosol | - | SIR_RS19030 or SIR_RS12195 | -
rxn04133_c0: rxn04133 | H2O + 5-Hydroxyisourate => CO2 + H+ + Allantoin | cytosol | - | - | -
rxn05421_c0: 8-methyl-nonanoyl-ACP:malonyl-[acyl-carrier-protein] C-acyltransferase (decarboxylating) | Malonyl-acyl-carrierprotein- + 8-methyl-nonanoyl-ACP => CO2 + ACP + 10-methyl-3-oxo-undecanoyl-ACP | cytosol | 2.3.1.0 | SIR_RS17040 and SIR_RS17065 | -
rxn05422_c0: 10-methyl-3-oxo-undecanoyl-ACP:NADP+ oxidoreductase | NADPH + H+ + 10-methyl-3-oxo-undecanoyl-ACP <=> NADP + 10-methyl-3-hydroxy-undecanoyl-ACP | cytosol | 1.1.1.0 | SIR_RS17045 | -
rxn10308_c0: myristoyl-lipoteichoic acid synthesis (n=24), linked, N-acetylglucosamine substituted | 24 UDP-N-acetylglucosamine + Myristoyllipoteichoic acid (n=24), linked, unsubstituted <=> 24 UDP + Myristoyllipoteichoic acid (n=24), linked, N-acetyl-D-glucosamine | cytosol | 2.7.8.- | SIR_RS16680 | -
rxn00950_c0: Cystathionine L-homocysteine-lyase (deaminating) | H2O + Cystathionine => NH3 + Pyruvate + Homocysteine | cytosol | 4.4.1.8 | SIR_RS12410 and SIR_RS13110 | -
rxn10312_c0: isotetradecanoyl-lipoteichoic acid synthesis (n=24), linked, N-acetylglucosamine substituted | 24 UDP-N-acetylglucosamine + Isotetradecanoyllipoteichoic acid (n=24), linked, unsubstituted <=> 24 UDP + Isotetradecanoyllipoteichoic acid (n=24), linked, N-acetyl-D-glucosamine | cytosol | 2.7.8.- | SIR_RS16680 | -
rxn05425_c0: 10-methyl-undecanoyl-ACP:malonyl-[acyl-carrier-protein] C-acyltransferase (decarboxylating) | Malonyl-acyl-carrierprotein- + 10-methyl-undecanoyl-ACP => CO2 + ACP + 12-methyl-3-oxo-tridecanoyl-ACP | cytosol | 2.3.1.0 | SIR_RS17040 and SIR_RS17065 | -
rxn05426_c0: 12-methyl-3-oxo-tridecanoyl-ACP:NADP+ oxidoreductase | NADPH + H+ + 12-methyl-3-oxo-tridecanoyl-ACP <=> NADP + 12-methyl-3-hydroxy-tridecanoyl-ACP | cytosol | 1.1.1.0 | SIR_RS17045 | -
rxn04675_c0: menaquinone biosynthesis protein-related | 2-Oxoglutarate + H+ + Isochorismate => CO2 + Pyruvate + SHCHC | cytosol | 2.5.1.64, 4.1.1.71, 4.1.3.- | - | -
rxn10192_c0: CDP-glycerol:poly(glycerophosphate) glycerophosphotransferase | 45 CDPglycerol + N-Acetyl-beta-D-mannosaminyl-1,4-N-acetyl-D- glucosaminyldiphosphoundecaprenol => 45 CMP + 45 H+ + Prenol-45n teichoic acid | cytosol | 2.7.8.12 | - | -
rxn10191_c0: D-alanine-poly(phosphoribitol) ligase | 45 ATP + 45 D-Alanine + Prenol-45n teichoic acid => 45 PPi + 45 AMP + 90 H+ + Prenol-45n teichoic acid-alanine substituted | cytosol | 6.1.1.13 | SIR_RS19205 and SIR_RS19210 and SIR_RS19200 and SIR_RS19215 | -
rxn10193_c0: Poly(glycerol-phosphate) alpha-glucosyltransferase | 45 UDP-glucose + Prenol-45n teichoic acid => 45 UDP + Prenol-45n teichoic acid-glucose substituted | cytosol | 2.4.1.52 | - | -
rxn10197_c0: TECA4S | H2O + 30 UDP-glucose + 30 UDP-N-acetyl-D-galactosamine => 30 UDP + 30 H+ + 30 UMP + tcam | cytosol | - | - | -
rxn10282_c0: stearoyl-UDP-glucosyltransferase (monoglucosyl) | UDP-glucose + 1,2-Diacyl-sn-glycerol dioctadecanoyl => UDP + Monoglucosyl-1,2 distearoylglycerol | cytosol | - | - | -
rxn10273_c0: stearoyl-UDP-glucosyltransferase (diglucosyl) | UDP-glucose + Monoglucosyl-1,2 distearoylglycerol => UDP + Diglucosyl-1,2 distearoylglycerol | cytosol | - | - | -
rxn10291_c0: stearoyl-lipoteichoic acid synthesis (n=24), linked, unsubstituted | 24 CDPglycerol + Diglucosyl-1,2 distearoylglycerol => 24 CMP + 24 H+ + Stearoyllipoteichoic acid (n=24), linked, unsubstituted | cytosol | 2.7.8.12 | - | -
rxn10309_c0: stearoyl-lipoteichoic acid synthesis (n=24), linked, N-acetylglucosamine substituted | 24 UDP-N-acetylglucosamine + Stearoyllipoteichoic acid (n=24), linked, unsubstituted <=> 24 UDP + Stearoyllipoteichoic acid (n=24), linked, N-acetyl-D-glucosamine | cytosol | 2.7.8.- | SIR_RS16680 | -
rxn10318_c0: stearoyl-lipoteichoic acid synthesis (n=24), unlinked, D-alanine substituted | 24 ATP + 24 D-Alanine + Stearoyllipoteichoic acid (n=24), linked, unsubstituted => 24 PPi + 24 AMP + 48 H+ + Stearoyllipoteichoic acid (n=24), linked, D-alanine substituted | cytosol | - | SIR_RS19200 | -
rxn10300_c0: stearoyl-lipoteichoic acid synthesis (n=24), linked, glucose substituted | 24 UDP-glucose + Stearoyllipoteichoic acid (n=24), linked, unsubstituted => 24 UDP + Stearoyllipoteichoic acid (n=24), linked, glucose substituted | cytosol | 2.4.1.52 | - | -
rxn02268_c0: (S)-2-methylbutanoyl-CoA:oxygen 2,3-oxidoreductase | 2 H2O + 2 Tiglyl-CoA => O2 + 2 2-Methylbutyryl-CoA | cytosol | 1.3.99.2 | - | -
rxn10284_c0: anteisoheptadecanoyl-UDP-glucosyltransferase (monoglucosyl) | UDP-glucose + 1,2-Dianteisoheptadecanoyl-sn-glycerol => UDP + Monoglucosyl-1,2 dianteisoheptadecanoylglycerol | cytosol | - | - | -
rxn10275_c0: anteisoheptadecanoyl-UDP-glucosyltransferase (diglucosyl) | UDP-glucose + Monoglucosyl-1,2 dianteisoheptadecanoylglycerol => UDP + Diglucosyl-1,2 dianteisoheptadecanoylglycerol | cytosol | - | - | -
rxn10293_c0: anteisoheptadecanoyl-lipoteichoic acid synthesis (n=24), linked, unsubstituted | 24 CDPglycerol + Diglucosyl-1,2 dianteisoheptadecanoylglycerol => 24 CMP + 24 H+ + Anteisoheptadecanoyllipoteichoic acid (n=24), linked, unsubstituted | cytosol | 2.7.8.12 | - | -
rxn10311_c0: anteisoheptadecanoyl-lipoteichoic acid synthesis (n=24), linked, N-acetylglucosamine substituted | 24 UDP-N-acetylglucosamine + Anteisoheptadecanoyllipoteichoic acid (n=24), linked, unsubstituted <=> 24 UDP + Anteisoheptadecanoyllipoteichoic acid (n=24), linked, N-acetyl-D-glucosamine | cytosol | 2.7.8.- | SIR_RS16680 | -
rxn10320_c0: anteisoheptadecanoyl-lipoteichoic acid synthesis (n=24), unlinked, D-alanine substituted | 24 ATP + 24 D-Alanine + Anteisoheptadecanoyllipoteichoic acid (n=24), linked, unsubstituted => 24 PPi + 24 AMP + 48 H+ + Anteisoheptadecanoyllipoteichoic acid (n=24), linked, D-alanine substituted | cytosol | - | SIR_RS19200 | -
rxn10302_c0: anteisoheptadecanoyl-lipoteichoic acid synthesis (n=24), linked, glucose substituted | 24 UDP-glucose + Anteisoheptadecanoyllipoteichoic acid (n=24), linked, unsubstituted => 24 UDP + Anteisoheptadecanoyllipoteichoic acid (n=24), linked, glucose substituted | cytosol | 2.4.1.52 | - | -
rxn00137_c0: Adenosine 3',5'-bisphosphate 3'-phosphohydrolase | H2O + Adenosine 3-5-bisphosphate => Phosphate + AMP | cytosol | 3.1.3.7 | - | -
rxn10283_c0: isoheptadecanoyl-UDP-glucosyltransferase (monoglucosyl) | UDP-glucose + 1,2-Diisoheptadecanoyl-sn-glycerol => UDP + Monoglucosyl-1,2 diisoheptadecanoylglycerol | cytosol | - | - | -
rxn10274_c0: isoheptadecanoyl-UDP-glucosyltransferase (diglucosyl) | UDP-glucose + Monoglucosyl-1,2 diisoheptadecanoylglycerol => UDP + Diglucosyl-1,2 diisoheptadecanoylglycerol | cytosol | - | - | -
rxn10292_c0: isoheptadecanoyl-lipoteichoic acid synthesis (n=24), linked, unsubstituted | 24 CDPglycerol + Diglucosyl-1,2 diisoheptadecanoylglycerol => 24 CMP + 24 H+ + Isoheptadecanoyllipoteichoic acid (n=24), linked, unsubstituted | cytosol | 2.7.8.12 | - | -
rxn10310_c0: isoheptadecanoyl-lipoteichoic acid synthesis (n=24), linked, N-acetylglucosamine substituted | 24 UDP-N-acetylglucosamine + Isoheptadecanoyllipoteichoic acid (n=24), linked, unsubstituted <=> 24 UDP + Isoheptadecanoyllipoteichoic acid (n=24), linked, N-acetyl-D-glucosamine | cytosol | 2.7.8.- | SIR_RS16680 | -
rxn10319_c0: isoheptadecanoyl-lipoteichoic acid synthesis (n=24), unlinked, D-alanine substituted | 24 ATP + 24 D-Alanine + Isoheptadecanoyllipoteichoic acid (n=24), linked, unsubstituted => 24 PPi + 24 AMP + 48 H+ + Isoheptadecanoyllipoteichoic acid (n=24), linked, D-alanine substituted | cytosol | - | SIR_RS19200 | -
rxn10301_c0: isoheptadecanoyl-lipoteichoic acid synthesis (n=24), linked, glucose substituted | 24 UDP-glucose + Isoheptadecanoyllipoteichoic acid (n=24), linked, unsubstituted => 24 UDP + Isoheptadecanoyllipoteichoic acid (n=24), linked, glucose substituted | cytosol | 2.4.1.52 | - | -
rxn12224_c0: 2-octaprenyl-6-methoxyphenol hydroxylase | O2 + 2-Octaprenyl-6-methoxyphenol => H2O + 2-Octaprenyl-6-methoxy-1,4-benzoquinone | cytosol | - | - | -
rxn12225_c0: 2-octaprenylphenol hydroxylase | O2 + 2 2-Octaprenylphenol => 2 2-Octaprenyl-6-hydroxyphenol | cytosol | - | - | -
rxn09997_c0: 4-amino-5-hydroxymethyl-2-methylpyrimidine synthetase | H2O + AIR => 0.5 O2 + Phosphate + H+ + Glycolaldehyde + Toxopyrimidine | cytosol | - | - | -
rxn11944_c0: Methyltransferase | S-Adenosyl-homocysteine + H+ + 5-Methyltetrahydropteroyltri-L-glutamate <=> S-Adenosyl-L-methionine + Tetrahydropteroyltri-L-glutamate | cytosol | 2.1.1.- | SIR_RS11175 and SIR_RS11245 | -
rxn13085_c0: Spermidine synthase | S-Adenosyl-L-methionine + Putrescine => CO2 + 5-Methylthioadenosine + Spermidine | cytosol | - | - | -
rxn00125_c0: S-Adenosyl-L-methionine hydrolase | H+ + 5-Methylthioadenosine + L-Homoserine => H2O + S-Adenosyl-L-methionine | cytosol | 3.3.1.2 | - | -
rxn12215_c0: 5-methyltetrahydropteroyltri-l-glutamate synthesis | NADH + L-Serine + H+ + Tetrahydropteroyltri-L-glutamate => H2O + NAD + Glycine + 5-Methyltetrahydropteroyltri-L-glutamate | cytosol | - | - | -
rxn07438_c0: peptide-methionine:thioredoxin-disulfide S-oxidoreductase | H2O + trdox + Peptide-L-methionine <=> trdrd + Peptide-L-methionine (R)-S-oxide | cytosol | 1.8.4.12 | SIR_RS11085 and SIR_RS13820 | -
rxn09296_c0: hydrogen peroxide reductase (thioredoxin) | H2O2 + trdrd => 2 H2O + trdox | cytosol | 1.11.1.- | SIR_RS11035 | -